A KEGG organism pathway
Organism: Yersinia pestis A1122 (Prokaryotes > Bacteria > Enterobacteria > Yersinia)
Projected from a reference pathway through KEGG orthologs, so not all of it need apply to this organism.

## Reaction sequence 1
Step 1: D-Galactose <=> alpha-D-Galactose (R10619, EC 5.1.3.3). Catalysed by aldose 1-epimerase: galM (A1122_19545).
Step 2: alpha-D-Galactose => alpha-D-Galactose 1-phosphate. ATP + alpha-D-Galactose <=> ADP + alpha-D-Galactose 1-phosphate (R01092, EC 2.7.1.6). Catalysed by galactokinase: A1122_19555.
Step 3: alpha-D-Galactose 1-phosphate + UDP-glucose <=> UDP-alpha-D-galactose + D-Glucose 1-phosphate. UDP-glucose + alpha-D-Galactose 1-phosphate <=> D-Glucose 1-phosphate + UDP-alpha-D-galactose (R00955, EC 2.7.7.12). Catalysed by UDPglucose--hexose-1-phosphate uridylyltransferase: A1122_19560.
Step 4: UDP-alpha-D-galactose <=> UDP-glucose. UDP-glucose <=> UDP-alpha-D-galactose (R00291, EC 5.1.3.2). Catalysed by UDP-glucose 4-epimerase: A1122_19565.

## Further reactions
* D-Tagatose 6-phosphate <=> D-Tagatose 1,6-bisphosphate. D-Tagatose 6-phosphate + ATP <=> D-Tagatose 1,6-bisphosphate + ADP (R03236, EC 2.7.1.11). Catalysed by 6-phosphofructokinase 1: A1122_04745.
* D-Tagatose 1,6-bisphosphate <=> Glycerone phosphate + D-Glyceraldehyde 3-phosphate (R01069, EC 4.1.2.40). Catalysed by tagatose 1,6-diphosphate aldolase GatY/KbaY: gatY (A1122_00820); D-tagatose-1,6-bisphosphate aldolase subunit GatZ/KbaZ: A1122_00880.
* D-Tagatose 6-phosphate <=> D-Tagatose 1,6-bisphosphate. CTP + D-Tagatose 6-phosphate <=> CDP + D-Tagatose 1,6-bisphosphate (R03237, EC 2.7.1.11). Catalysed by 6-phosphofructokinase 1: A1122_04745.
* D-Tagatose 6-phosphate <=> D-Tagatose 1,6-bisphosphate. UTP + D-Tagatose 6-phosphate <=> UDP + D-Tagatose 1,6-bisphosphate (R03238, EC 2.7.1.11). Catalysed by 6-phosphofructokinase 1: A1122_04745.
* D-Tagatose 6-phosphate <=> D-Tagatose 1,6-bisphosphate. ITP + D-Tagatose 6-phosphate <=> IDP + D-Tagatose 1,6-bisphosphate (R03239, EC 2.7.1.11). Catalysed by 6-phosphofructokinase 1: A1122_04745.
* Lactose => alpha-D-Glucose + D-Galactose. Lactose + H2O <=> alpha-D-Glucose + D-Galactose (R01678, EC 3.2.1.23). Catalysed by beta-galactosidase: lacZ (A1122_17605).
* alpha-D-Glucose <=> alpha-D-Glucose 6-phosphate. ATP + alpha-D-Glucose <=> ADP + alpha-D-Glucose 6-phosphate (R01786, EC 2.7.1.2). Catalysed by glucokinase: glk (A1122_11095).
* Galactan => D-Galactose. Galactan + H2O <=> D-Galactose + Galactan (R01105, EC 3.2.1.23). Catalysed by beta-galactosidase: lacZ; beta-galactosidase: A1122_00775.
* alpha-D-Galactosyl-(1->3)-1D-myo-inositol <=> D-Galactose + myo-Inositol. alpha-D-Galactosyl-(1->3)-1D-myo-inositol + H2O <=> myo-Inositol + D-Galactose (R01194, EC 3.2.1.22). Catalysed by alpha-galactosidase: A1122_17980.
* Raffinose => Sucrose. Raffinose + H2O <=> D-Galactose + Sucrose (R01103, EC 3.2.1.22). Catalysed by alpha-galactosidase: A1122_17980.
* Sucrose => D-Glucose + D-Fructose. Sucrose + H2O <=> D-Fructose + D-Glucose (R00801, EC 3.2.1.20). Catalysed by alpha-glucosidase: A1122_00800, A1122_09965.
* Melibiose => D-Galactose + D-Glucose. Melibiose + H2O <=> D-Galactose + D-Glucose (R01101, EC 3.2.1.22). Catalysed by alpha-galactosidase: A1122_17980.
* Stachyose => D-Galactose + Raffinose. Stachyose + H2O <=> Raffinose + D-Galactose (R03634, EC 3.2.1.22). Catalysed by alpha-galactosidase: A1122_17980.
* D-Gal alpha 1->6D-Gal alpha 1->6D-Glucose => Melibiose + D-Galactose. D-Gal alpha 1->6D-Gal alpha 1->6D-Glucose + H2O <=> D-Galactose + Melibiose (R05549, EC 3.2.1.22). Catalysed by alpha-galactosidase: A1122_17980.
* D-Glucose 1-phosphate <=> UDP-glucose. UTP + D-Glucose 1-phosphate <=> Diphosphate + UDP-glucose (R00289, EC 2.7.7.9). Catalysed by UTP--glucose-1-phosphate uridylyltransferase: A1122_18200, A1122_18205.
* D-Glucose 1-phosphate <=> alpha-D-Glucose 6-phosphate (R00959, EC 5.4.2.2). Catalysed by phosphoglucomutase: A1122_12645.
* 3-beta-D-Galactosyl-sn-glycerol <=> Glycerol + D-Galactose. 3-beta-D-Galactosyl-sn-glycerol + H2O <=> D-Galactose + Glycerol (R01104, EC 3.2.1.22). Catalysed by alpha-galactosidase: A1122_17980.
* Epimelibiose <=> D-Mannose + D-Galactose. Epimelibiose + H2O <=> D-Mannose + D-Galactose (R01329, EC 3.2.1.22). Catalysed by alpha-galactosidase: A1122_17980.
* Melibiitol <=> D-Sorbitol + D-Galactose. Melibiitol + H2O <=> D-Sorbitol + D-Galactose (R02926, EC 3.2.1.22). Catalysed by alpha-galactosidase: A1122_17980.
* N-Acetyl-D-galactosamine => N-Acetyl-D-galactosamine 6-phosphate. N-Acetyl-D-galactosamine + Protein N(pi)-phospho-L-histidine <=> N-Acetyl-D-galactosamine 6-phosphate + Protein histidine (R08366, EC 2.7.1.-). Catalysed by N-acetylgalactosamine PTS system EIIA component: A1122_00855; N-acetylgalactosamine PTS system EIIB component: A1122_00870; N-acetylgalactosamine PTS system EIIC component: A1122_00865; N-acetylgalactosamine PTS system EIID component: A1122_00860.
* N-Acetyl-D-galactosamine 6-phosphate => D-Galactosamine 6-phosphate. N-Acetyl-D-galactosamine 6-phosphate + H2O <=> D-Galactosamine 6-phosphate + Acetate (R05168, EC 3.5.1.-). Catalysed by N-acetylgalactosamine-6-phosphate deacetylase: A1122_00850.
* D-Galactosamine 6-phosphate => D-Tagatose 6-phosphate. D-Galactosamine 6-phosphate + H2O <=> D-Tagatose 6-phosphate + Ammonia (R08365, EC 3.5.99.-). Catalysed by D-galactosamine 6-phosphate deaminase/isomerase: A1122_00875.
* D-Galactosamine => D-Galactosamine 6-phosphate. D-Galactosamine + Protein N(pi)-phospho-L-histidine <=> D-Galactosamine 6-phosphate + Protein histidine (R08367, EC 2.7.1.-). Catalysed by N-acetylgalactosamine PTS system EIIA component: A1122_00855.

This pathway is Galactose metabolism - Yersinia pestis A1122.
KEGG pathway ypt00052
Class: Metabolism > Carbohydrate metabolism

## Modules complete in this genome
* Galactose degradation, Leloir pathway, galactose => alpha-D-glucose-1P (M00632)
* UDP-Gal biosynthesis, Gal => UDP-Gal (M00554)
